One subsystem of modelseed (mishakula-group/BioEMMA_article), a genome-scale metabolic model of an organism or community that the file does not name: 29 reactions and 35 genes.
The model file names no subsystems; reactions are grouped by the subsystem or pathway that their identifiers have in BiGG, VMH, KEGG or MetaCyc, so a group may be only a fragment of its pathway.

- ATP + L-Aspartate <=> ADP + 4-Phospho-L-aspartate in the cytosol. ATP:L-aspartate 4-phosphotransferase (EC 2.7.2.4), encoded by BJKHBEAE_03236 or BJKHBEAE_01706 or BJKHBEAE_02311.
- NADPH + H+ + 4-Phospho-L-aspartate => NADP + Phosphate + L-Aspartate4-semialdehyde in the cytosol. L-Aspartate-4-semialdehyde:NADP+ oxidoreductase (phosphorylating) (EC 1.2.1.11), encoded by BJKHBEAE_02675.
- NAD + L-Homoserine <=> NADH + H+ + L-Aspartate4-semialdehyde in the cytosol. L-Homoserine:NAD+ oxidoreductase (EC 1.1.1.3), encoded by BJKHBEAE_03236 or BJKHBEAE_02311.
- NADP + L-Homoserine <=> NADPH + H+ + L-Aspartate4-semialdehyde in the cytosol. L-Homoserine:NADP+ oxidoreductase (EC 1.1.1.3), encoded by BJKHBEAE_03236 or BJKHBEAE_02311.
- ATP + Glycerate => ADP + H+ + 3-Phosphoglycerate in the cytosol. ATP:(R)-glycerate 3-phosphotransferase (EC 2.7.1.31), encoded by BJKHBEAE_03834.
- NAD + 3-Phosphoglycerate <=> NADH + H+ + 3-Phosphonooxypyruvate in the cytosol. 3-Phospho-D-glycerate:NAD+ 2-oxidoreductase (EC 1.1.1.95), encoded by BJKHBEAE_02374.
- 2-Oxoglutarate + phosphoserine <=> L-Glutamate + 3-Phosphonooxypyruvate in the cytosol. 3-Phosphoserine:2-oxoglutarate aminotransferase (EC 2.6.1.52), encoded by BJKHBEAE_00496.
- H2O + O2 + Aminoacetone => NH3 + H2O2 + 2-Oxopropanal in the cytosol. Aminoacetone:oxygen oxidoreductase(deaminating)(flavin-containing) (EC 1.4.3.21, 1.4.3.4), encoded by BJKHBEAE_04002.
- ATP + L-Homoserine => ADP + H+ + O-Phospho-L-homoserine in the cytosol. ATP:L-homoserine O-phosphotransferase (EC 2.7.1.39), encoded by BJKHBEAE_02312.
- H2O + O-Phospho-L-homoserine => Phosphate + L-Threonine in the cytosol. O-phospho-L-homoserine phosphate-lyase (adding water;L-threonine-forming) (EC 4.2.3.1, 4.2.99.2), encoded by BJKHBEAE_02313.
- L-Threonine => NH3 + 2-Oxobutyrate in the cytosol. L-threonine ammonia-lyase (2-oxobutanoate-forming) (EC 4.3.1.19), encoded by BJKHBEAE_01923 or BJKHBEAE_03048.
- NAD + L-Threonine <=> NADH + H+ + L-2-Amino-acetoacetate in the cytosol. L-Threonine:NAD+ oxidoreductase (EC 1.1.1.103), encoded by BJKHBEAE_02161.
- L-Threonine <=> Glycine + Acetaldehyde in the cytosol. L-threonine acetaldehyde-lyase (glycine-forming) (EC 4.1.2.5), encoded by BJKHBEAE_00533.
- H2O + Glycine + 5-10-Methylenetetrahydrofolate <=> L-Serine + Tetrahydrofolate in the cytosol. 5,10-Methylenetetrahydrofolate:glycine hydroxymethyltransferase (EC 2.1.2.1), encoded by BJKHBEAE_01153.
- L-Serine => NH3 + Pyruvate in the cytosol. L-serine ammonia-lyase (EC 4.2.1.13, 4.3.1.17, 4.3.1.19), encoded by BJKHBEAE_01923 or BJKHBEAE_03048 or ((BJKHBEAE_00175 or BJKHBEAE_01918 or BJKHBEAE_00849) and (BJKHBEAE_00175 or BJKHBEAE_01918 or BJKHBEAE_00849)).
- L-Serine + Indoleglycerol phosphate => H2O + L-Tryptophan + Glyceraldehyde3-phosphate in the cytosol. L-serine hydro-lyase [adding 1-C-(indol-3-yl)glycerol 3-phosphate; L-tryptophan and glyceraldehyde-3-phosphate-forming] (EC 4.2.1.20), encoded by BJKHBEAE_02941 and BJKHBEAE_02942.
- L-Serine + Homocysteine => H2O + (2R)-2-azaniumyl-4-{[(2R)-2-azaniumyl-2-carboxylatoethyl]sulfanyl}butanoate in the cytosol. L-serine hydro-lyase (adding homocysteine; L-cystathionine-forming) (EC 4.2.1.22), no gene assigned.
- H2O + (2R)-2-azaniumyl-4-{[(2R)-2-azaniumyl-2-carboxylatoethyl]sulfanyl}butanoate => NH3 + L-Cysteine + 2-Oxobutyrate in the cytosol. CYSTAGLY-RXN, no gene assigned.
- Tetrahydrofolate + S-Aminomethyldihydrolipoylprotein => NH3 + 5-10-Methylenetetrahydrofolate + Dihydrolipolprotein in the cytosol. S-aminomethyldihydrolipoylprotein:(6S)-tetrahydrofolate aminomethyltransferase (ammonia-forming) (EC 2.1.2.10), encoded by BJKHBEAE_02366 and BJKHBEAE_02367.
- NAD + Dihydrolipolprotein <=> NADH + H+ + Lipoylprotein in the cytosol. dihydrolipoylprotein:NAD+ oxidoreductase (EC 1.8.1.4), encoded by BJKHBEAE_01607.
- Glycine + H+ + Lipoylprotein => CO2 + S-Aminomethyldihydrolipoylprotein in the cytosol. glycine:lipoylprotein oxidoreductase (decarboxylating and acceptor-aminomethylating) (EC 1.4.4.2), encoded by BJKHBEAE_02365.
- L-Allothreonine <=> Glycine + Acetaldehyde in the cytosol. L-Allothreonine acetaldehyde-lyase (EC 4.1.2.48, 4.1.2.49, 4.1.2.5), encoded by BJKHBEAE_00533.
- Acetyl-CoA + Glycine => CoA + L-2-Amino-acetoacetate in the cytosol. Acetyl-CoA:glycine C-acetyltransferase (EC 2.3.1.29), encoded by BJKHBEAE_02160.
- H2O + phosphoserine => Phosphate + L-Serine in the cytosol. O-phospho-L-serine phosphohydrolase (EC 3.1.3.3), encoded by BJKHBEAE_02295.
- D-Serine => NH3 + Pyruvate in the cytosol. D-serine ammonia-lyase (EC 4.3.1.18), encoded by BJKHBEAE_00938.
- NAD + Glycerate <=> NADH + H+ + Hydroxypyruvate in the cytosol. D-Glycerate:NAD+ 2-oxidoreductase (EC 1.1.1.26, 1.1.1.29, 1.1.1.81), encoded by BJKHBEAE_01308.
- NAD + Choline <=> NADH + H+ + Betaine aldehyde in the cytosol. choline dehydrogenase (EC 1.1.1.1), encoded by BJKHBEAE_02963 or BJKHBEAE_01515 or BJKHBEAE_03340 or BJKHBEAE_02770 or BJKHBEAE_03868 or BJKHBEAE_03327.
- H2O + NAD + Betaine aldehyde => NADH + 2 H+ + BET in the cytosol. p-cumic alcohol:NAD+ oxidoreductase (EC 1.2.1.8), encoded by BJKHBEAE_03328.
- H2O + NADP + Betaine aldehyde => NADPH + 2 H+ + BET in the cytosol. p-Cumic alcohol:NADP+ oxidoreductase (EC 1.2.1.8), encoded by BJKHBEAE_03328.

Genes: BJKHBEAE_03328, BJKHBEAE_01923, BJKHBEAE_03048, BJKHBEAE_00175, BJKHBEAE_01918, BJKHBEAE_00849, BJKHBEAE_01607, BJKHBEAE_03236, BJKHBEAE_01706, BJKHBEAE_02311, BJKHBEAE_03834, BJKHBEAE_01153, BJKHBEAE_04002, BJKHBEAE_02675, BJKHBEAE_02312, BJKHBEAE_02295, BJKHBEAE_02313, BJKHBEAE_02365, BJKHBEAE_02374, BJKHBEAE_02366, BJKHBEAE_02367, BJKHBEAE_02161, BJKHBEAE_00938, BJKHBEAE_00533, BJKHBEAE_01308, BJKHBEAE_02963, BJKHBEAE_01515, BJKHBEAE_03340, BJKHBEAE_02770, BJKHBEAE_03868, BJKHBEAE_03327, BJKHBEAE_02941, BJKHBEAE_02942, BJKHBEAE_02160, BJKHBEAE_00496

Subsystem: Glycine, serine and threonine metabolism